# De Novo Triacylglycerol Biosynthesis TG(20:0/18:3(6Z,9Z,12Z)/22:1(13Z)) (SMP0019235, PW020110)

Organism: Homo sapiens
Category: Metabolite Pathway / Metabolic

## Summary
A triglyceride (TG, triacylglycerol, TAG, or triacylglyceride) is an ester derived from glycerol and three fatty acids. Triglycerides are the main constituents of body fat in humans and other animals, as well as vegetable fat. They are also present in the blood to enable the bidirectional transference of adipose fat and blood glucose from the liver, and are a major component of human skin oils. (Wikipedia) De novo biosynthesis of triglycerides is also known as the phosphatidic acid pathway, and it is mainly associated with the liver and adipose tissue. All membrane-localized enzymes are coloured dark green in the image. First, dihydroxyacetone phosphate (or glycerone phosphate) from glycolysis is used by the cytosolic enzyme glycerol-3-phosphate dehydrogenase [NAD(+)] to synthesize sn-glycerol 3-phosphate. Second, the mitochondrial outer membrane enzyme glycerol-3-phosphate acyltransferase esterifies an acyl-group to the sn-1 position of sn-glycerol 3-phosphate to form 1-acyl-sn-glycerol 3-phosphate (lysophosphatidic acid or LPA). The next three steps are localized to the endoplasmic reticulum membrane. The enzyme 1-acyl-sn-glycerol-3-phosphate acyltransferase converts LPA into phosphatidic acid (1,2-diacyl-sn-glycerol 3-phosphate) by esterifying an acyl-group to the sn-2 position of the glycerol backbone. Next, magnesium-dependent phosphatidate phosphatase catalyzes the conversion of phosphatidic acid into diacylglycerol. Last, the enzyme diacylglycerol O-acyltransferase synthesizes triacylglycerol from diacylglycerol and a fatty acyl-CoA.

## Reactions
1. NADH + Dihydroxyacetone phosphate + Hydrogen Ion => NAD + Glycerol 3-phosphate; catalysed by Glycerol-3-phosphate dehydrogenase [NAD(+)], cytoplasmic (GPD1)
2. Eicosanoyl-CoA + Glycerol 3-phosphate => Coenzyme A + LPA(20:0/0:0); catalysed by Glycerol-3-phosphate acyltransferase 1, mitochondrial (GPAM)
3. LPA(20:0/0:0) + gamma-Linolenoyl-CoA => Coenzyme A + PA(20:0/18:3(6Z,9Z,12Z)); catalysed by 1-acyl-sn-glycerol-3-phosphate acyltransferase alpha (AGPAT1)
4. Water + PA(20:0/18:3(6Z,9Z,12Z)) => Phosphate + DG(20:0/18:3(6Z,9Z,12Z)/0:0); catalysed by Phosphatidate phosphatase LPIN1 (LPIN1)
5. DG(20:0/18:3(6Z,9Z,12Z)/0:0) + Erucoyl-CoA => Coenzyme A + TG(20:0/18:3(6Z,9Z,12Z)/22:1(13Z)); catalysed by Diacylglycerol O-acyltransferase 1 (DGAT1)

## Linked pathways
Glycolysis via Dihydroxyacetone phosphate

## Proteins
Glycerol-3-phosphate acyltransferase 1, mitochondrial (GPAM, Q9HCL2); Glycerol-3-phosphate dehydrogenase [NAD(+)], cytoplasmic (GPD1, P21695); 1-acyl-sn-glycerol-3-phosphate acyltransferase alpha (AGPAT1, Q99943); Diacylglycerol O-acyltransferase 1 (DGAT1, O75907); Phosphatidate phosphatase LPIN1 (LPIN1, Q14693)

## Metabolites
Coenzyme A; DG(20:0/18:3(6Z,9Z,12Z)/0:0); Dihydroxyacetone phosphate; Eicosanoyl-CoA; Erucoyl-CoA; Glycerol 3-phosphate; Hydrogen Ion; LPA(20:0/0:0); NAD; NADH; PA(20:0/18:3(6Z,9Z,12Z)); Phosphate; TG(20:0/18:3(6Z,9Z,12Z)/22:1(13Z)); Water; gamma-Linolenoyl-CoA

## References
PMID 18238778, PMID 21873652, PMID 16214399, PMID 8944226, PMID 24549054, PMID 7772607, PMID 14702039, PMID 17974005